hydrogen to fumarate electron transfer in an organism or community that the file does not name
Subsystem of GCA_000026225.1 (dienerlab/2026_strain_course), a genome-scale metabolic model of an organism or community that the file does not name. It holds 7 reactions and 6 genes.

1. fumarate reductase (rxn08527_c0), EC 1.3.5.1
   Fumarate + Menaquinol 8 => Succinate + Menaquinone 8  (cytosol)
   Genes: (CU928158_2_2271 or CU928158_2_3978 or CU928158_2_3979 or CU928158_2_455) and CU928158_2_3976 and CU928158_2_3977

2. fumarate reductase complex (i.e. FRD, involved in anaerobic respiration, repressed in aerobic respiration) (rxn09272_c0), EC 1.3.5.1
   Succinate + Ubiquinone-8 => Fumarate + Ubiquinol-8  (cytosol)
   Genes: (CU928158_2_2271 or CU928158_2_3978 or CU928158_2_3979 or CU928158_2_455) and CU928158_2_3976 and CU928158_2_3977

3. fumarate reductase (rxn08528_c0), EC 1.3.5.1
   Fumarate + 2-Demethylmenaquinol 8 => Succinate + 2-Demethylmenaquinone 8  (cytosol)
   Genes: (CU928158_2_2271 or CU928158_2_3978 or CU928158_2_3979 or CU928158_2_455) and CU928158_2_3976 and CU928158_2_3977

4. Succinic dehydrogenase (rxn09417_c0), EC 1.3.5.1
   Succinate + Ubiquinone-6 => Fumarate + Ubiquinol-6  (cytosol)
   Genes: (CU928158_2_2271 or CU928158_2_3978 or CU928158_2_3979 or CU928158_2_455) and CU928158_2_3976 and CU928158_2_3977

5. fumarate reductase (rxn10619_c0), EC 1.3.5.1
   Fumarate + Menaquinol6 => Succinate + Menaquinone6  (cytosol)
   Genes: (CU928158_2_2271 or CU928158_2_3978 or CU928158_2_3979 or CU928158_2_455) and CU928158_2_3976 and CU928158_2_3977

6. succinate dehydrogenase (menaquinol 7:0 proton) (rxn13706_c0), EC 1.3.5.1
   Fumarate [cytosol] + mql7 [extracellular space] <=> Succinate [cytosol] + Menaquinone 7 [extracellular space]
   Genes: (CU928158_2_2271 or CU928158_2_3978 or CU928158_2_3979 or CU928158_2_455) and CU928158_2_3976 and CU928158_2_3977

7. succinate dehydrogenase (methylmenaquinol 7: 0proton) (rxn13707_c0), EC 1.3.5.1
   Fumarate [cytosol] + methymenaquinol 7 [extracellular space] => Succinate [cytosol] + methylmenaquinone 7 [extracellular space]
   Genes: (CU928158_2_2271 or CU928158_2_3978 or CU928158_2_3979 or CU928158_2_455) and CU928158_2_3976 and CU928158_2_3977